One subsystem of Lactobacillus paracasei strain 525_LPAR (Tjmoutinho/Lactobacillus), a genome-scale metabolic model of Lacticaseibacillus paracasei: 10 reactions and 13 genes.
The model file names no subsystems; reactions are grouped by the subsystem or pathway that their identifiers have in BiGG, VMH, KEGG or MetaCyc, so a group may be only a fragment of its pathway.

1. L-ribulose-5-phosphate 4-epimerase, EC 5.1.3.4
   L-ribulose-5-phosphate <-> D-Xylulose5-phosphate  (cytosol)
   Genes: 1597_._26_._peg_._1593 or 1597_._26_._peg_._1602

2. ATP:D-xylulose 5-phosphotransferase, EC 2.7.1.17
   ATP + D-Lyxulose <-> ADP + H+ + D-Xylulose5-phosphate  (cytosol)
   Genes: 1597_._26_._peg_._187

3. ATP:D-ribulose 5-phosphotransferase, EC 2.7.1.16, 2.7.1.47
   ATP + D-Ribulose <-> ADP + H+ + D-Ribulose5-phosphate  (cytosol)
   Genes: 1597_._26_._peg_._2283

4. D-xylose aldose-ketose-isomerase, EC 5.3.1.5
   Xylose <-> D-Lyxulose  (cytosol)
   Genes: 1597_._26_._peg_._1149

5. UTP:alpha-D-glucose-1-phosphate uridylyltransferase, EC 2.7.7.9
   UTP + Glucose-1-phosphate <-> PPi + UDP-glucose  (cytosol)
   Genes: 1597_._26_._peg_._883

6. 2-Dehydro-3-deoxy-D-gluconate:NAD+ 5-oxidoreductase, EC 1.1.1.125, 1.1.1.127
   NAD + 2-keto-3-deoxygluconate <-> NADH + H+ + 2,5-Diketo-3-deoxy-D-gluconate  (cytosol)
   Genes: 1597_._26_._peg_._1345 or 1597_._26_._peg_._1345

7. L-ribulose-5-phosphate 3-epimerase, EC 5.-.-.-, 5.1.3.1, 5.1.3.22
   L-ribulose-5-phosphate <-> L-Xylulose 5-phosphate  (cytosol)
   Genes: 1597_._26_._peg_._1116 or 1597_._26_._peg_._1968

8. L-Arabitol:NADP+ 1-oxidoreductase, EC 1.1.1.21
   NADP + L-Lyxitol <-> NADPH + H+ + L-Arabinose  (cytosol)
   Genes: 1597_._26_._peg_._42

9. L-Arabinose aldose-ketose-isomerase, EC 5.3.1.4
   L-Arabinose <-> L-Ribulose  (cytosol)
   Genes: 1597_._26_._peg_._2339

10. L-xylulose 1-phosphate glycolaldehyde-lyase (glycerone-phosphate-forming), EC 4.1.2.19
   L-Xylulose 1-phosphate <-> Glycerone-phosphate + Glycolaldehyde  (cytosol)
   Genes: 1597_._26_._peg_._1588 or 1597_._26_._peg_._500

Subsystem: Pentose and glucuronate interconversions